A KEGG organism pathway
Organism: Yersinia hibernica LC20 (Prokaryotes > Bacteria > Enterobacteria > Yersinia)
The steps and any description are KEGG's general ones. This genome's genes are matched to them by orthology.
Only part of this genome's gene assignments is listed here.

Reaction sequence 1
1) 5-Phospho-alpha-D-ribose 1-diphosphate <=> 1-(5-Phospho-D-ribosyl)-ATP. 1-(5-Phospho-D-ribosyl)-ATP + Diphosphate <=> ATP + 5-Phospho-alpha-D-ribose 1-diphosphate (R01071, EC 2.4.2.17). Catalysed by ATP phosphoribosyltransferase: LC20_01995.
2) 1-(5-Phospho-D-ribosyl)-ATP => Phosphoribosyl-AMP. 1-(5-Phospho-D-ribosyl)-ATP + H2O <=> Phosphoribosyl-AMP + Diphosphate (R04035, EC 3.6.1.31). Catalysed by phosphoribosyl-AMP cyclohydrolase / phosphoribosyl-ATP pyrophosphohydrolase: LC20_01988.
3) Phosphoribosyl-AMP => 5-(5-Phospho-D-ribosylaminoformimino)-1-(5-phosphoribosyl)-imidazole-4-carboxamide. Phosphoribosyl-AMP + H2O <=> 5-(5-Phospho-D-ribosylaminoformimino)-1-(5-phosphoribosyl)-imidazole-4-carboxamide (R04037, EC 3.5.4.19). Catalysed by phosphoribosyl-AMP cyclohydrolase / phosphoribosyl-ATP pyrophosphohydrolase: LC20_01988.
4) 5-(5-Phospho-D-ribosylaminoformimino)-1-(5-phosphoribosyl)-imidazole-4-carboxamide <=> N-(5'-Phospho-D-1'-ribulosylformimino)-5-amino-1-(5''-phospho-D-ribosyl)-4-imidazolecarboxamide (R04640, EC 5.3.1.16). Catalysed by phosphoribosylformimino-5-aminoimidazole carboxamide ribotide isomerase: hisA (LC20_01990).
5) N-(5'-Phospho-D-1'-ribulosylformimino)-5-amino-1-(5''-phospho-D-ribosyl)-4-imidazolecarboxamide => D-erythro-1-(Imidazol-4-yl)glycerol 3-phosphate. N-(5'-Phospho-D-1'-ribulosylformimino)-5-amino-1-(5''-phospho-D-ribosyl)-4-imidazolecarboxamide + L-Glutamine <=> D-erythro-1-(Imidazol-4-yl)glycerol 3-phosphate + 1-(5'-Phosphoribosyl)-5-amino-4-imidazolecarboxamide + L-Glutamate (R04558, EC 4.3.2.10). Catalysed by imidazole glycerol-phosphate synthase subunit HisF: hisF (LC20_01989); imidazole glycerol-phosphate synthase subunit HisH: hisH (LC20_01991).
6) D-erythro-1-(Imidazol-4-yl)glycerol 3-phosphate => 3-(Imidazol-4-yl)-2-oxopropyl phosphate. D-erythro-1-(Imidazol-4-yl)glycerol 3-phosphate <=> 3-(Imidazol-4-yl)-2-oxopropyl phosphate + H2O (R03457, EC 4.2.1.19). Catalysed by imidazoleglycerol-phosphate dehydratase / histidinol-phosphatase: LC20_01992.
7) 3-(Imidazol-4-yl)-2-oxopropyl phosphate <=> L-Histidinol phosphate. L-Histidinol phosphate + 2-Oxoglutarate <=> 3-(Imidazol-4-yl)-2-oxopropyl phosphate + L-Glutamate (R03243, EC 2.6.1.9). Catalysed by histidinol-phosphate aminotransferase: LC20_01993, LC20_04360.
8) L-Histidinol phosphate => L-Histidinol. L-Histidinol phosphate + H2O <=> L-Histidinol + Orthophosphate (R03013, EC 3.1.3.15). Catalysed by imidazoleglycerol-phosphate dehydratase / histidinol-phosphatase: LC20_01992.
9) L-Histidinol => L-Histidinal. L-Histidinol + NAD+ <=> L-Histidinal + NADH + H+ (R03012, EC 1.1.1.23). Catalysed by histidinol dehydrogenase: hisD (LC20_01994).
10) L-Histidinal => L-Histidine. L-Histidinal + H2O + NAD+ <=> L-Histidine + NADH + H+ (R01163, EC 1.1.1.23). Catalysed by histidinol dehydrogenase: hisD.

Reaction sequence 2
1) L-Histidine => Urocanate. L-Histidine <=> Urocanate + Ammonia (R01168, EC 4.3.1.3). Catalysed by histidine ammonia-lyase: hutH (LC20_00101).
2) Urocanate => 4-Imidazolone-5-propanoate. 4-Imidazolone-5-propanoate <=> Urocanate + H2O (R02914, EC 4.2.1.49). Catalysed by urocanate hydratase: hutU (LC20_00100).
3) 4-Imidazolone-5-propanoate => N-Formimino-L-glutamate. 4-Imidazolone-5-propanoate + H2O <=> N-Formimino-L-glutamate (R02288, EC 3.5.2.7). Catalysed by imidazolonepropionase: LC20_02354.
4) N-Formimino-L-glutamate => N-Formyl-L-glutamate. N-Formimino-L-glutamate + H2O <=> N-Formyl-L-glutamate + Ammonia (R02286, EC 3.5.3.13). Catalysed by formimidoylglutamate deiminase: LC20_02358.
5) N-Formyl-L-glutamate => L-Glutamate. N-Formyl-L-glutamate + H2O <=> Formate + L-Glutamate (R00525, EC 3.5.1.68). Catalysed by N-formylglutamate deformylase: hutG (LC20_02353).

Further reactions
- L-Glutamate + L-Cysteine => gamma-L-Glutamyl-L-cysteine. ATP + L-Glutamate + L-Cysteine <=> ADP + Orthophosphate + gamma-L-Glutamyl-L-cysteine (R00894, EC 6.3.2.2). Catalysed by glutamate---cysteine ligase: gshA (LC20_04275).

Name of this pathway: Histidine metabolism - Yersinia hibernica LC20
KEGG pathway yel00340
Class: Metabolism > Amino acid metabolism

Modules complete in this genome
- Histidine biosynthesis, PRPP => histidine (M00026)
- Histidine degradation, histidine => N-formiminoglutamate => glutamate (M00045)
